Nitrogen metabolism in Rothia dentocariosa
Subsystem of 2047.689 (emmamglass/PATHGENN), a genome-scale metabolic model of Rothia dentocariosa. It holds 7 reactions and 10 genes.
The model file names no subsystems; reactions are grouped by the subsystem or pathway that their identifiers have in BiGG, VMH, KEGG or MetaCyc, so a group may be only a fragment of its pathway.
Gene identifiers with a prefix, such as fsy:FsymDg_3316, appear to be sequence matches in KEGG and can belong to other species.

1. ATP:carbamate phosphotransferase (rxn01016_c), EC 2.7.2.2
   Carbamate + ATP ⇌ ADP + Carbamoylphosphate  (cytosol)
   Genes: haxi:HAALTHF_04080n or fsy:FsymDg_3316 or rdn:HMPREF0733_11989 or rdn:HMPREF0733_11990

2. reduced ferredoxin:dinitrogen oxidoreductase (ATP-hydrolysing) (rxn06874_c), EC 1.18.6.1
   N2 + 16 H2O + 16 ATP + 8 Reducedferredoxin ⇌ H2 + 16 ADP + 16 Phosphate + 2 NH3 + 6 H+ + 8 Oxidizedferredoxin  (cytosol)
   Genes: puf:UFO1_0032 or geo:Geob_2455 or ehl:EHLA_0587

3. Nitrite Reductase (Nad(P)H) (rxn00569_c), EC 1.7.1.4
   2 H2O + 3 NADP + NH3 → 3 NADPH + 4 H+ + Nitrite  (cytosol)

4. ammonium-hydroxide:NADP+ oxidoreductase (rxn14028_c), EC 1.7.1.4
   Nitrite + 3 NADH + 4 H+ → NH4OH + H2O + 3 NAD  (cytosol)
   Genes: rdn:HMPREF0733_12085 or rdn:HMPREF0733_12083

5. Nitrite Reductase (No-Forming) (rxn35316_c), EC 1.7.2.1
   H+ + Nitrite + Cytochrome c2+ ⇌ NO + H2O + Cytochrome c3+  (cytosol)
   Genes: rdn:HMPREF0733_11085

6. Nitric-Oxide:Oxidized Azurin Oxidoreductase (rxn05890_c), EC 1.7.2.1
   Oxidized azurin + H2O + NO ⇌ Reduced azurin + H+ + Nitrite  (cytosol)
   Genes: rdn:HMPREF0733_11085

7. Ferredoxin--Nitrite Reductase, Putative (rxn31219_c), EC 1.7.7.1
   7 H+ + Nitrite + 6 Reducedferredoxin → 2 H2O + NH3 + 6 Oxidizedferredoxin  (cytosol)

Genes: rdn:HMPREF0733_12085, rdn:HMPREF0733_12083, rdn:HMPREF0733_11085, haxi:HAALTHF_04080n, fsy:FsymDg_3316, rdn:HMPREF0733_11989, rdn:HMPREF0733_11990, puf:UFO1_0032, geo:Geob_2455, ehl:EHLA_0587